Valine, leucine and isoleucine degradation in Buchnera aphidicola subsp. Acyrthosiphon pisum (strain JF99)
Subsystem of Path2Models BMID000000142739, a genome-scale metabolic model of Buchnera aphidicola subsp. Acyrthosiphon pisum (strain JF99). It holds 7 reactions and 8 genes.
The model assigns no subsystems; reactions are grouped by the KEGG pathway of their KEGG reaction, so a group may be only a fragment of its pathway. Arrows are two-way because the pipeline did not curate directions.

reaction | equation | compartment | EC | gene rule | PMID
enzyme N6-(dihydrolipoyl)lysine:NAD+ oxidoreductase | H(+) + NADH(2-) + Enzyme N6-(lipoyl)lysine <-> dihydrolipoylprotein + NAD(+) | intracellular | 1.8.1.4 | CWS_01085 or CWS_01570 or CWS_01575 or CWS_01075 or CWS_01080 | -
(S)-2-methylbutanoyl-CoA:enzyme N6-(dihydrolipoyl)lysine S-(2-methylbutanoyl)transferase | dihydrolipoylprotein + 2-methylbutanoyl-CoA <-> CoA + [Dihydrolipoyllysine-residue (2-methylpropanoyl)transferase] S-(2-methylbutanoyl)dihydrolipoyllysine | intracellular | 2.3.1.168 | CWS_01085 | -
R07604 | H(+) + [Dihydrolipoyllysine-residue (2-methylpropanoyl)transferase] S-(2-methylbutanoyl)dihydrolipoyllysine + Thiamine diphosphate <-> 2-Methyl-1-hydroxybutyl-TPP + Enzyme N6-(lipoyl)lysine | intracellular | 1.2.4.4 | CWS_01085 | -
R07603 | 2 H(+) + (S)-3-methyl-2-oxovalerate + Thiamine diphosphate <-> CO(2) + 2-Methyl-1-hydroxybutyl-TPP | intracellular | 1.2.4.4 | CWS_01085 | -
L-Isoleucine:2-oxoglutarate aminotransferase | 2-oxoglutarate + L-isoleucine zwitterion <-> (S)-3-methyl-2-oxovalerate + L-glutamate | intracellular | 2.6.1.42, 2.6.1.67 | MetaCyc_MONOMER_6016 | -
L-Leucine:2-oxoglutarate aminotransferase | 4-methyl-2-oxopentanoate + L-glutamate <-> L-leucine zwitterion + 2-oxoglutarate | intracellular | 2.6.1.42, 2.6.1.6, 2.6.1.67 | MetaCyc_MONOMER_6040 | -
L-Valine:2-oxoglutarate aminotransferase | 3-methyl-2-oxobutanoate + L-glutamate <-> L-valine zwitterion + 2-oxoglutarate | intracellular | 2.6.1.42, 2.6.1.6 | MetaCyc_MONOMER_6028 | -